AGORA2 Streptococcus sanguinis SK150: Pyrimidine catabolism
Organism: Streptococcus sanguinis SK150
17 reactions and 24 genes.

- dCMP + H2O + H+ → dUMP + Ammonium in the cytosol. dCMP deaminase irreversible, encoded by DQM63_RS07255 or HMPREF9383_RS06175.
- dUMP + H2O → Deoxyuridine + phosphate in the cytosol. 5-Nucleotidase (dUMP) (EC 3.1.3.5, 3.1.3.89), encoded by HMPREF9383_RS05100.
- dCTP + 2 H2O → dUMP + Ammonium + Diphosphate in the cytosol. dCTP aminohydrolase (dUMP-forming), encoded by HMPREF9383_RS04165 or WP_002897690.1.
- (S)-dihydroorotate + NAD+ → H+ + NADH + Orotate in the cytosol. NAD dependent dihydoorotic acid dehydrogenase, encoded by 888811.3.1209_10.peg or 888811.3.1210_11.peg.
- 5,6-dihydrouracil + H2O → N-carbamoyl-beta-alaninate + H+ in the cytosol. Dihydropyrimidinase (5, 6-Dihydrouracil) (EC 3.5.2.2), encoded by HMPREF9383_RS05585 or HMPREF9383_RS05575 or HMPREF9383_RS06085 or HMPREF9383_RS06090 or HMPREF9383_RS05570 or HMPREF9383_RS06095.
- dUTP + H2O → dUMP + H+ + Diphosphate in the cytosol. DUTP Diphosphatase (EC 3.6.1.-, 3.6.1.23, 3.6.1.9), encoded by (HMPREF9383_RS09340 or WP_002908591.1) or (HMPREF9383_RS08260 or WP_002908852.1).
- H2O + UMP → phosphate + Uridine in the cytosol. 5-Nucleotidase (UMP) (EC 3.1.3.5), encoded by HMPREF9383_RS05100.
- phosphate + Uridine ⇌ alpha-D-Ribose 1-phosphate + uracil in the cytosol. Pyrimidine-Nucleoside Phosphorylase (Uracil) (EC 2.4.2.2, 2.4.2.3), encoded by (WP_002909879.1 or HMPREF9383_RS04155) or (HMPREF9383_RS08835 or HMPREF9383_RS02120).
- cytosine + alpha-D-Ribose 1-phosphate ⇌ Cytidine + phosphate in the cytosol. pyrimidine nucleoside phosphorylase cytosine (EC 2.4.2.2), encoded by WP_002909879.1 or HMPREF9383_RS04155.
- Cytidine + H2O + H+ → Ammonium + Uridine in the cytosol. Cytidine Deaminase (EC 3.5.4.5), encoded by (WP_002897690.1 or HMPREF9383_RS04165) or HMPREF9383_RS02435.
- dCMP + H2O → Deoxycytidine + phosphate in the cytosol. 5-Nucleotidase (dCMP) (EC 3.1.3.5, 3.1.3.89), encoded by HMPREF9383_RS05100.
- Deoxycytidine + H2O + H+ → Deoxyuridine + Ammonium in the cytosol. Deoxycytidine Deaminase (EC 3.5.4.5), encoded by (HMPREF9383_RS04165 or WP_002897690.1) or HMPREF9383_RS02435.
- CMP + H2O → Cytidine + phosphate in the cytosol. 5-Nucleotidase (CMP) (EC 3.1.3.5, 3.1.3.91), encoded by HMPREF9383_RS05100.
- dTMP + H2O → phosphate + Thymidine in the cytosol. 5-Nucleotidase (dTMP) (EC 3.1.3.35, 3.1.3.5, 3.1.3.89), encoded by HMPREF9383_RS05100.
- 5,6-dihydrouracil + NAD+ → H+ + NADH + uracil in the cytosol. 5, 6-Dihydrouracil:NAD+ Oxidoreductase (EC 1.3.1.1), encoded by HMPREF9383_RS06040 or WP_032912425.1.
- H+ + NADH + Thymine → 5,6-dihydrothymine + NAD+ in the cytosol. 5, 6-Dihydrothymine:NAD+ Oxidoreductase (EC 1.3.1.1), encoded by WP_032912425.1 or HMPREF9383_RS06040.
- 5,6-dihydrothymine + H2O → 3-Ureidoisobutyrate + H+ in the cytosol. Dihydropyrimidinase (Dihydrothymine) (EC 3.5.2.2), encoded by HMPREF9383_RS05585 or HMPREF9383_RS05575 or HMPREF9383_RS06085 or HMPREF9383_RS06095 or HMPREF9383_RS05570 or HMPREF9383_RS06090.